One subsystem of AGORA2 Escherichia coli DEC9D, a genome-scale metabolic model of Escherichia coli DEC9D, version 2.01: 32 reactions and 36 genes.

1. acyl-CoA dehydrogenase (Isobutiryl-CoA), EC 1.3.8.1
   2 isobutyryl-CoA(4-) + O2 → 2 2-Methylprop-2-enoyl-CoA + 2 H2O  (cytosol)
   Genes: BD26_RS23205

2. (2S)-alpha-Leucine 2,3-aminomutase
   L-leucine ⇌ (3R)-beta-Leucine  (cytosol)
   Genes: BD26_RS12570

3. dihydroxy-acid dehydratase (2,3-dihydroxy-3-methylbutanoate), EC 4.2.1.9
   (R)-2,3-Dihydroxy-3-methylbutanoate → 3-methyl-2-oxobutanoate + H2O  (cytosol)
   Genes: 868178.3.4663.peg

4. 3-methyl-2-oxobutanoate synthase, EC 2.3.3.13, 4.1.3.12
   3-Carboxy-3-hydroxy-4-methylpentanoate + CoA + H+ ⇌ 3-methyl-2-oxobutanoate + Acetyl-CoA + H2O  (cytosol)
   Genes: 868178.3.295.peg

5. Valine Transaminase, EC 2.6.1.42, 2.6.1.6
   2-Oxoglutarate + L-valine ⇌ 3-methyl-2-oxobutanoate + L-glutamate  (cytosol)
   Genes: 868178.3.4662_18.peg

6. Valine-pyruvate aminotransferase, reversible, EC 2.6.1.66
   Pyruvate + L-valine ⇌ 3-methyl-2-oxobutanoate + L-alanine  (cytosol)
   Genes: 868178.3.4458.peg

7. Isoleucine Transaminase, EC 2.6.1.42
   2-Oxoglutarate + L-isoleucine ⇌ 3-methyl-2-oxopentanoate + L-glutamate  (cytosol)
   Genes: 868178.3.4662_18.peg

8. 2-oxoisovalerate dehydrogenase (acylating; 3-methyl-2-oxopentanoate), EC 1.2.1.25
   3-methyl-2-oxopentanoate + CoA + NAD+ → 2-methylbutanoyl-CoA(4-) + CO2 + NADH  (cytosol)

9. (S)-2-methylbutanoyl-CoA:oxygen 2,3-oxidoreductase, EC 1.3.8.1
   2 2-methylbutanoyl-CoA(4-) + O2 → 2 2-methylcrotonoyl-CoA(4-) + 2 H2O  (cytosol)
   Genes: BD26_RS23205

10. Leucine Transaminase, EC 2.6.1.42, 2.6.1.6, 2.6.1.67
   2-Oxoglutarate + L-leucine ⇌ 4-methyl-2-oxopentanoate + L-glutamate  (cytosol)
   Genes: 868178.3.4662_18.peg

11. 2-oxoisovalerate dehydrogenase (acylating; 4-methyl-2-oxopentaoate), EC 1.2.1.25
   4-methyl-2-oxopentanoate + CoA + NAD+ ⇌ CO2 + Isovaleryl-CoA + NADH  (cytosol)

12. 3 hydroxyisobutyrate dehydrogenase, EC 1.1.1.31
   3-hydroxy-2-methylpropanoate + NAD+ → 2-methyl-3-oxopropanoate + H+ + NADH  (cytosol)
   Genes: BD26_RS03805 or BD26_RS12205

13. (2R,3S)-3-methylmalate:NAD+ oxidoreductase
   D-erythro-3-Methylmalate + NAD+ → 2-Oxobutanoate + CO2 + NADH  (cytosol)
   Genes: 868178.3.294.peg

14. (S)-2-Aceto-2-hydroxybutanoate pyruvate-lyase (carboxylating), EC 2.2.1.6
   2-Oxobutanoate + Hydroxy ethyl Thiamin diphosphate ⇌ (S)-2-Aceto-2-hydroxybutanoate + Thiamine diphosphate  (cytosol)
   Genes: 868178.3.299_6.peg or 868178.3.300_7.peg or 868178.3.4564_7.peg or 868178.3.4565_6.peg or 868178.3.4660_6.peg or 868178.3.4661_7.peg

15. (S)-2-Aceto-2-hydroxybutanoate isomerase, EC 1.1.1.86, 5.4.99.3
   (S)-2-Aceto-2-hydroxybutanoate ⇌ (R)-3-Hydroxy-3-methyl-2-oxopentanoate  (cytosol)
   Genes: (BD26_RS04165 or WP_000024951.1) or (BD26_RS04165 or WP_000024951.1)

16. (R)-2,3-Dihydroxy-3-methylpentanoate:NADP+ oxidoreductase, EC 1.1.1.86
   (R)-2,3-Dihydroxy-3-methylpentanoate + NADP+ ⇌ (R)-3-Hydroxy-3-methyl-2-oxopentanoate + H+ + NADPH  (cytosol)
   Genes: (WP_000024951.1 or BD26_RS04165) or (WP_000024951.1 or BD26_RS04165)

17. ketol-acid reductoisomerase (2-Acetolactate), EC 1.1.1.86
   (S)-2-Aceto-2-hydroxybutanoate + H+ + NADPH ⇌ (R)-2,3-Dihydroxy-3-methylpentanoate + NADP+  (cytosol)
   Genes: 868178.3.4666.peg

18. Dihydroxy-acid dehydratase (2,3-dihydroxy-3-methylpentanoate), EC 4.2.1.9
   (R)-2,3-Dihydroxy-3-methylpentanoate → 3-methyl-2-oxopentanoate + H2O  (cytosol)
   Genes: 868178.3.4663.peg

19. pyruvatethiamin diphosphate acetaldehydetransferase, EC 2.2.1.6
   H+ + Pyruvate + Thiamine diphosphate → CO2 + Hydroxy ethyl Thiamin diphosphate  (cytosol)
   Genes: ((BD26_RS04195 or BD26_RS04670 or BD26_RS24045) and (BD26_RS24040 or WP_001252744.1 or BD26_RS04190 or BD26_RS04675)) or (WP_000003820.1 or BD26_RS23865) or WP_000168497.1

20. 2-Acetolactate pyruvate-lyase (carboxylating), EC 2.2.1.6
   (S)-2-Acetolactate + Thiamine diphosphate ⇌ Hydroxy ethyl Thiamin diphosphate + Pyruvate  (cytosol)
   Genes: 868178.3.299_6.peg or 868178.3.300_7.peg or 868178.3.4564_7.peg or 868178.3.4565_6.peg or 868178.3.4660_6.peg or 868178.3.4661_7.peg

21. acetolactate synthase, EC 2.2.1.6
   H+ + 2 Pyruvate → (S)-2-Acetolactate + CO2  (cytosol)
   Genes: WP_000168497.1

22. (S)-2-Acetolactate isomerase, EC 5.4.99.3, 1.1.1.86
   (S)-2-Acetolactate ⇌ 2-Oxo-3-hydroxyisovalerate  (cytosol)
   Genes: 868178.3.4666.peg

23. ketol-acid reductoisomerase (2,3-dihydroxy-3-methylbutanoate), EC 1.1.1.86
   (R)-2,3-Dihydroxy-3-methylbutanoate + NADP+ ⇌ 2-Oxo-3-hydroxyisovalerate + H+ + NADPH  (cytosol)
   Genes: 868178.3.4666.peg

24. ketol-acid reductoisomerase (2,3-dihydroxy-3-methylbutanoate), EC 1.1.1.86
   (R)-2,3-Dihydroxy-3-methylbutanoate + NADP+ ⇌ (S)-2-Acetolactate + H+ + NADPH  (cytosol)
   Genes: 868178.3.4666.peg

25. Lipoamide synthase, EC 1.2.4.1
   S-Acetyldihydrolipoamide + Thiamine diphosphate → Hydroxy ethyl Thiamin diphosphate + lipoamide  (cytosol)
   Genes: WP_000003820.1 or BD26_RS23865

26. 3-isopropylmalate dehydrogenase (EC 1.1.1.85)
   3-Carboxy-2-hydroxy-4-methylpentanoate + NAD+ ⇌ 3-Carboxy-4-methyl-2-oxopentanoate + H+ + NADH  (cytosol)
   Genes: 868178.3.294.peg

27. 2-Oxo-4-methyl-3-carboxypentanoate decarboxylation, EC 1.1.1.85
   3-Carboxy-4-methyl-2-oxopentanoate + H+ → 4-methyl-2-oxopentanoate + CO2  (cytosol)

28. 3-isopropylmalate dehydratase, EC 4.2.1.33
   3-Carboxy-2-hydroxy-4-methylpentanoate ⇌ 2-Isopropylmaleate + H2O  (cytosol)
   Genes: 868178.3.292_16.peg or 868178.3.293_15.peg

29. 2-isopropylmalate hydratase, EC 4.2.1.33
   2-Isopropylmaleate + H2O ⇌ 3-Carboxy-3-hydroxy-4-methylpentanoate  (cytosol)
   Genes: 868178.3.292_16.peg or 868178.3.293_15.peg

30. 2-Methylacetyl-CoA thiolase, EC 2.3.1.16
   2-methylacetoacetyl-CoA(4-) + CoA → Acetyl-CoA + Propanoyl-CoA  (cytosol)
   Genes: WP_000438727.1 or BD26_RS03810 or WP_000531954.1 or BD26_RS12200

31. Methylmalonyl Coenzyme A Decarboxylase, EC 4.1.1.9
   H+ + (S)-methylmalonyl-CoA(5-) → CO2 + Propanoyl-CoA  (cytosol)
   Genes: WP_000122080.1 or BD26_RS08790

32. (2R,3S)-2-methylmalyl-CoA hydro-lyase (2-methylfumaryl-CoA-forming)
   L-erythro-3-Methylmalyl-CoA ⇌ H2O + H+ + Mesaconyl-CoA  (cytosol)
   Genes: BD26_RS03805 or BD26_RS12205

Subsystem: Valine, leucine, and isoleucine metabolism